Path2Models BMID000000142479: genome-scale metabolic model of Escherichia coli NA114
Generated automatically from KEGG and MetaCyc with the SuBliMinaL Toolbox for the Path2Models project (PMID 24180668). The file also holds 2174 placeholder transport steps without genes, one for each metabolite, which are not listed.

The model has 2286 reactions, 4284 metabolites and 2152 genes. Metabolites by compartment: intracellular 2126, extracellular 2125, biomass 33.
The model assigns no subsystems; reactions are grouped by the KEGG pathway of their KEGG reaction, so a group may be only a fragment of its pathway. Arrows are two-way because the pipeline did not curate directions.

Subsystems (reactions, genes):
- Reactions with no subsystem: 920, 757
- Purine metabolism: 111, 157
- Pyrimidine metabolism: 89, 100
- Arginine and proline metabolism: 51, 79
- Amino sugar and nucleotide sugar metabolism: 47, 71
- Glycolysis / Gluconeogenesis: 46, 101
- Pyruvate metabolism: 44, 99
- Fatty acid biosynthesis: 44, 17
- Cysteine and methionine metabolism: 41, 53
- Galactose metabolism: 36, 62
- Fructose and mannose metabolism: 35, 77
- Glycine, serine and threonine metabolism: 35, 67
- Glyoxylate and dicarboxylate metabolism: 35, 89
- Porphyrin and chlorophyll metabolism: 35, 43
- Starch and sucrose metabolism: 34, 51
- Fatty acid degradation: 34, 23
- Phenylalanine, tyrosine and tryptophan biosynthesis: 34, 43
- Pentose phosphate pathway: 33, 74
- Glycerophospholipid metabolism: 33, 49
- Ubiquinone and other terpenoid-quinone biosynthesis: 32, 30
- Alanine, aspartate and glutamate metabolism: 32, 62
- Methane metabolism: 31, 94
- Carbon fixation pathways in prokaryotes: 28, 86
- Pentose and glucuronate interconversions: 27, 49
- One carbon pool by folate: 26, 23
- Citrate cycle (TCA cycle): 25, 59
- Butanoate metabolism: 25, 55
- Fatty acid elongation: 25, 11
- Folate biosynthesis: 25, 27
- Valine, leucine and isoleucine biosynthesis: 24, 34
- Aminoacyl-tRNA biosynthesis: 23, 50
- Propanoate metabolism: 22, 42
- Glutathione metabolism: 22, 31
- Phenylalanine metabolism: 21, 30
- Nicotinate and nicotinamide metabolism: 21, 37
- Carbon fixation in photosynthetic organisms: 20, 56
- Lipopolysaccharide biosynthesis: 20, 28
- Valine, leucine and isoleucine degradation: 19, 19
- Pantothenate and CoA biosynthesis: 19, 43
- Nitrogen metabolism: 19, 45
- Vitamin B6 metabolism: 18, 21
- Terpenoid backbone biosynthesis: 17, 25
- Biotin metabolism: 17, 19
- Sulfur metabolism: 16, 27
- Lysine biosynthesis: 16, 34
- Ascorbate and aldarate metabolism: 15, 34
- Lysine degradation: 15, 18
- Selenocompound metabolism: 14, 23
- Glycerolipid metabolism: 13, 24
- Peptidoglycan biosynthesis: 13, 22
- Thiamine metabolism: 13, 15
- Riboflavin metabolism: 13, 20
- Tryptophan metabolism: 12, 12
- Tyrosine metabolism: 11, 17
- Histidine metabolism: 11, 15
- Biosynthesis of unsaturated fatty acids: 10, 12
- Cyanoamino acid metabolism: 10, 14
- Benzoate degradation: 9, 14
- Inositol phosphate metabolism: 8, 6
- beta-Alanine metabolism: 8, 13
- Taurine and hypotaurine metabolism: 8, 14
- Steroid degradation: 8, 1
- Aminobenzoate degradation: 7, 9
- D-Glutamine and D-glutamate metabolism: 7, 20
- Streptomycin biosynthesis: 7, 15
- Chlorocyclohexane and chlorobenzene degradation: 6, 3
- Phosphonate and phosphinate metabolism: 6, 9
- alpha-Linolenic acid metabolism: 6, 4
- Lipoic acid metabolism: 6, 4
- C5-Branched dibasic acid metabolism: 5, 19
- Xylene degradation: 5, 9
- Tropane, piperidine and pyridine alkaloid biosynthesis: 5, 7
- Phenylpropanoid biosynthesis: 5, 2
- Biosynthesis of siderophore group nonribosomal peptides: 4, 11
- Glucosinolate biosynthesis: 4, 5
- Geraniol degradation: 4, 3
- Dioxin degradation: 4, 9
- Polyketide sugar unit biosynthesis: 4, 12
- Ether lipid metabolism: 4, 1
- Arachidonic acid metabolism: 4, 5
- Sphingolipid metabolism: 4, 3
- Nitrotoluene degradation: 4, 7
- Caffeine metabolism: 4, 0
- Butirosin and neomycin biosynthesis: 3, 6
- Toluene degradation: 3, 3
- Naphthalene degradation: 3, 4
- Retinol metabolism: 3, 3
- Styrene degradation: 3, 1
- Steroid hormone biosynthesis: 3, 1
- Synthesis and degradation of ketone bodies: 2, 3
- Novobiocin biosynthesis: 2, 3
- Isoquinoline alkaloid biosynthesis: 2, 2
- Fluorobenzoate degradation: 2, 2
- D-Alanine metabolism: 2, 8
- Linoleic acid metabolism: 2, 2
- Chloroalkane and chloroalkene degradation: 2, 4
- Limonene and pinene degradation: 2, 2
- Caprolactam degradation: 2, 2
- Benzoxazinoid biosynthesis: 1, 3
- Biosynthesis of vancomycin group antibiotics: 1, 4
- Tetracycline biosynthesis: 1, 4
- Aflatoxin biosynthesis: 1, 4
- Biosynthesis of type II polyketide products: 1, 2
- Zeatin biosynthesis: 1, 1
- Glycosaminoglycan degradation: 1, 1
- Penicillin and cephalosporin biosynthesis: 1, 1
- Biosynthesis of ansamycins: 1, 5
- Ethylbenzene degradation: 1, 1
- Sesquiterpenoid and triterpenoid biosynthesis: 1, 0
- Insect hormone biosynthesis: 1, 0
- Primary bile acid biosynthesis: 1, 0
- Atrazine degradation: 1, 2
- Brassinosteroid biosynthesis: 1, 1

Biomass reaction BIOMASS_REACTION: glycine + L-tyrosine zwitterion + L-aspartate(1-) + L-lysinium(1+) + L-threonine zwitterion + L-isoleucine zwitterion + L-leucine zwitterion + L-valine zwitterion + L-argininium(1+) + L-asparagine zwitterion + glutamate(1-) + L-glutamine zwitterion + L-proline + L-histidine zwitterion + L-alanine zwitterion + L-serine + L-cysteine zwitterion + L-methionine zwitterion + L-phenylalanine + L-tryptophan zwitterion + AMP + GMP(3-) + CMP + UMP(2-) + dAMP + dGMP(2-) + dCMP(2-) + dTMP + glycogen + ATP => ADP + phosphate + biomass